One subsystem of AGORA2 Escherichia coli KTE102, a genome-scale metabolic model of Escherichia coli KTE102, version 2.01: 23 reactions and 21 genes.

- 2 ATP + L-glutamine + Water + Bicarbonate => 2 ADP + Carbamoyl phosphate + L-glutamate + 2 proton + hydrogenphosphate in the cytosol. Carbamoyl-Phosphate Synthase (Glutamine-Hydrolysing) (EC 6.3.5.5), encoded by 1182701.3.1490_4.peg or 1182701.3.1491_1.peg.
- L-aspartate + Carbamoyl phosphate => N-Carbamoyl-L-aspartate + proton + hydrogenphosphate in the cytosol. aspartate carbamoyltransferase (EC 2.1.3.2), encoded by 1182701.3.1314_5.peg.
- (S)-dihydroorotate + Water <=> N-Carbamoyl-L-aspartate + proton in the cytosol. Dihydroorotase (EC 3.5.2.3), encoded by 1182701.3.2492_6.peg.
- ATP + L-glutamine + Water + UTP => ADP + CTP + L-glutamate + 2 proton + hydrogenphosphate in the cytosol. CTP Synthase (Glutamine) (EC 6.3.4.2), encoded by 1182701.3.4345_19.peg.
- (S)-dihydroorotate + Ubiquinone-8 => Orotate + Ubiquinol-8 in the cytosol. dihydoorotic acid dehydrogenase (quinone8) (EC 1.3.5.2), encoded by 1182701.3.2371_7.peg.
- Orotate + 5-Phospho-alpha-D-ribose 1-diphosphate => Orotidine 5-phosphate + Diphosphate in the cytosol. Orotidine-5-phosphate pyrophosphate phosphoribosyltransferase (EC 2.4.2.10), encoded by 1182701.3.542_13.peg.
- proton + Orotidine 5-phosphate => Carbon dioxide + UMP in the cytosol. Orotidine-5-Phosphate Decarboxylase (EC 4.1.1.23), encoded by 1182701.3.2758_14.peg.
- (S)-dihydroorotate + Menaquinone 8 => Menaquinol 8 + Orotate in the cytosol. dihydroorotic acid (menaquinone-8) (EC 1.3.5.2), encoded by 1182701.3.2371_7.peg.
- ATP + Uridine => ADP + proton + UMP in the cytosol. Uridine Kinase (ATP:Uridine) (EC 2.7.1.213, 2.7.1.48), encoded by A1WO_RS05830 or WP_001295424.1 or (WP_000808394.1 or A1WO_RS02165).
- Cytidine + dCTP => CMP + dCDP + proton in the cytosol. cytidine kinase (dCTP:Cytidine) (EC 2.7.1.48), encoded by A1WO_RS05830 or (WP_000808394.1 or A1WO_RS02165).
- Cytidine + dUTP => CMP + dUDP + proton in the cytosol. cytidine kinase (dUTP:Cytidine) (EC 2.7.1.48), encoded by A1WO_RS05830 or (A1WO_RS02165 or WP_000808394.1).
- Cytidine + dATP => CMP + dADP + proton in the cytosol. cytidine kinase (dATP:Cytidine) (EC 2.7.1.48), encoded by A1WO_RS05830 or (A1WO_RS02165 or WP_000808394.1).
- Cytidine + dGTP => CMP + dGDP + proton in the cytosol. cytidine kinase (dGTP:Cytidine) (EC 2.7.1.48), encoded by A1WO_RS05830 or (A1WO_RS02165 or WP_000808394.1).
- Cytidine + dTTP => CMP + dTDP + proton in the cytosol. cytidine kinase (dTTP:Cytidine) (EC 2.7.1.48), encoded by A1WO_RS05830 or (A1WO_RS02165 or WP_000808394.1).
- GTP + Uridine => GDP + proton + UMP in the cytosol. uridine kinase (GTP:Uridine) (EC 2.7.1.48), encoded by A1WO_RS05830 or WP_001295424.1 or (A1WO_RS02165 or WP_000808394.1).
- ITP(3-) + Uridine => proton + IDP(3-) + UMP in the cytosol. uridine kinase (ITP:Uridine) (EC 2.7.1.48), encoded by A1WO_RS05830 or WP_001295424.1 or (WP_000808394.1 or A1WO_RS02165).
- Uridine + UTP => proton + UDP + UMP in the cytosol. uridine kinase (UTP:Uridine) (EC 2.7.1.48), encoded by A1WO_RS05830 or (A1WO_RS02165 or WP_000808394.1).
- dCTP + Uridine => dCDP + proton + UMP in the cytosol. uridine kinase (dCTP:Uridine) (EC 2.7.1.48), encoded by A1WO_RS05830 or (A1WO_RS02165 or WP_000808394.1).
- dUTP + Uridine => dUDP + proton + UMP in the cytosol. uridine kinase (dUTP:Uridine) (EC 2.7.1.48), encoded by A1WO_RS05830 or (WP_000808394.1 or A1WO_RS02165).
- dATP + Uridine => dADP + proton + UMP in the cytosol. uridine kinase (dATP:Uridine) (EC 2.7.1.48), encoded by A1WO_RS05830 or (A1WO_RS02165 or WP_000808394.1).
- dGTP + Uridine => dGDP + proton + UMP in the cytosol. uridine kinase (dGTP:Uridine) (EC 2.7.1.48), encoded by A1WO_RS05830 or (WP_000808394.1 or A1WO_RS02165).
- dTTP + Uridine => dTDP + proton + UMP in the cytosol. uridine kinase (dTTP:Uridine) (EC 2.7.1.48), encoded by A1WO_RS05830 or (A1WO_RS02165 or WP_000808394.1).
- alpha-D-Ribose 5-phosphate + uracil <=> Water + Pseudouridine 5-phosphate in the cytosol. yUMP synthetase (EC 4.2.1.70), encoded by (A1WO_RS04610 and A1WO_RS00590) or (A1WO_RS03315 and A1WO_RS10350 and A1WO_RS09855 and A1WO_RS05255 and (A1WO_RS10895 or WP_000846343.1) and A1WO_RS15680).

Genes: 1182701.3.1314_5.peg, 1182701.3.1490_4.peg, 1182701.3.1491_1.peg, 1182701.3.4345_19.peg, 1182701.3.2371_7.peg, 1182701.3.2492_6.peg, 1182701.3.2758_14.peg, 1182701.3.542_13.peg, A1WO_RS05830, WP_001295424.1, WP_000808394.1, A1WO_RS02165, A1WO_RS04610, A1WO_RS00590, A1WO_RS03315, A1WO_RS10350, A1WO_RS09855, A1WO_RS05255, A1WO_RS10895, WP_000846343.1, A1WO_RS15680

Subsystem: Pyrimidine synthesis